NT5038 (franciscozorrilla/melanie_screen_GEMs): Starch and sucrose metabolism
Organism: an organism or community that the file does not name
3 reactions and 3 genes.
The model file names no subsystems; reactions are grouped by the subsystem or pathway that their identifiers have in BiGG, VMH, KEGG or MetaCyc, so a group may be only a fragment of its pathway.

reaction | equation | compartment | EC | gene rule | PMID
Beta-glucoside kinase | ATP + H2O + Cellobiose => ADP + D-Glucose 6-phosphate + D-Glucose + H+ | cytosol | - | NZ_LR793266_1_1397 | -
Maltose 6  phosphate glucosidase | H2O + Maltose 6'-phosphate => D-Glucose 6-phosphate + D-Glucose | cytosol | 3.2.1.122 | - | -
Alpha glucosidase | H2O + Maltose => 2 D-Glucose | cytosol | 3.2.1.20 | NZ_LR793266_1_1218 or NZ_LR793266_1_901 | -